Cardiolipin Biosynthesis CL(18:1(11Z)/22:6(4Z,7Z,10Z,13Z,16Z,19Z)/18:1(9Z)/22:5(7Z,10Z,13Z,16Z,19Z)) (SMP0028861, PW029738)

Organism: Homo sapiens
Category: Metabolic

Summary:
Cardiolipin (CL) is an important component of the inner mitochondrial membrane where it constitutes about 20% of the total lipid composition. It is essential for the optimal function of numerous enzymes that are involved in mitochondrial energy metabolism. (Wikipedia) Cardiolipin biosynthesis occurs mainly in the mitochondria, but there also exists an alternative synthesis route for CDP-diacylglycerol that takes place in the endoplasmic reticulum. This second route may supplement this pathway. All membrane-localized enzymes are coloured dark green in the image. First, dihydroxyacetone phosphate (or glycerone phosphate) from glycolysis is used by the cytosolic enzyme glycerol-3-phosphate dehydrogenase [NAD(+)] to synthesize sn-glycerol 3-phosphate. Second, the mitochondrial outer membrane enzyme glycerol-3-phosphate acyltransferase esterifies an acyl-group to the sn-1 position of sn-glycerol 3-phosphate to form 1-acyl-sn-glycerol 3-phosphate (lysophosphatidic acid or LPA). Third, the enzyme 1-acyl-sn-glycerol-3-phosphate acyltransferase converts LPA into phosphatidic acid (PA or 1,2-diacyl-sn-glycerol 3-phosphate) by esterifying an acyl-group to the sn-2 position of the glycerol backbone. PA is then transferred to the inner mitochondrial membrane to continue cardiolipin synthesis. Fourth, magnesium-dependent phosphatidate cytidylyltransferase catalyzes the conversion of PA into CDP-diacylglycerol. Fifth, CDP-diacylglycerol--glycerol-3-phosphate 3-phosphatidyltransferase synthesizes phosphatidylglycerophosphate (PGP). Sixth, phosphatidylglycerophosphatase and protein-tyrosine phosphatase dephosphorylates PGP to form phosphatidylglycerol (PG). Last, cardiolipin synthase catalyzes the synthesis of cardiolipin by transferring a phosphatidyl group from a second CDP-diacylglycerol to PG. It requires a divalent metal cation cofactor.

Reactions:
1. NADH + Dihydroxyacetone phosphate + Hydrogen Ion => NAD + Glycerol 3-phosphate; enzyme: Glycerol-3-phosphate dehydrogenase [NAD(+)], cytoplasmic (GPD1)
2. Glycerol 3-phosphate + cis-Vaccenoyl-CoA => Coenzyme A + LPA(18:1(11Z)/0:0); enzyme: Glycerol-3-phosphate acyltransferase 1, mitochondrial (GPAM)
3. Docosahexaenoyl-CoA + LPA(18:1(11Z)/0:0) => Coenzyme A + PA(18:1(11Z)/22:6(4Z,7Z,10Z,13Z,16Z,19Z)); enzyme: 1-acyl-sn-glycerol-3-phosphate acyltransferase epsilon (AGPAT5)
4. Cytidine triphosphate + PA(18:1(11Z)/22:6(4Z,7Z,10Z,13Z,16Z,19Z)) => CDP-DG(18:1(11Z)/22:6(4Z,7Z,10Z,13Z,16Z,19Z)) + Pyrophosphate; enzyme: Phosphatidate cytidylyltransferase 2 (CDS2); EC 2.7.7.41
5. CDP-DG(18:1(11Z)/22:6(4Z,7Z,10Z,13Z,16Z,19Z)) + Glycerol 3-phosphate => Cytidine monophosphate + PGP(18:1(11Z)/22:6(4Z,7Z,10Z,13Z,16Z,19Z)); enzyme: CDP-diacylglycerol--glycerol-3-phosphate 3-phosphatidyltransferase, mitochondrial (PGS1); EC 2.7.8.5
6. Water + PGP(18:1(11Z)/22:6(4Z,7Z,10Z,13Z,16Z,19Z)) => Phosphate + PG(18:1(11Z)/22:6(4Z,7Z,10Z,13Z,16Z,19Z)); enzyme: Phosphatidylglycerophosphatase and protein-tyrosine phosphatase 1 (PTPMT1)
7. CDP-DG(18:1(9Z)/22:5(7Z,10Z,13Z,16Z,19Z)) + PG(18:1(11Z)/22:6(4Z,7Z,10Z,13Z,16Z,19Z)) => Cytidine monophosphate + CL(18:1(11Z)/22:6(4Z,7Z,10Z,13Z,16Z,19Z)/18:1(9Z)/22:5(7Z,10Z,13Z,16Z,19Z)); enzyme: Cardiolipin synthase (CRLS1)

Linked pathways:
Glycolysis via Dihydroxyacetone phosphate

Proteins:
Phosphatidate cytidylyltransferase 2 (CDS2, O95674); Cardiolipin synthase (CRLS1, Q9UJA2); CDP-diacylglycerol--glycerol-3-phosphate 3-phosphatidyltransferase, mitochondrial (PGS1, Q32NB8); Glycerol-3-phosphate acyltransferase 1, mitochondrial (GPAM, Q9HCL2); Glycerol-3-phosphate dehydrogenase [NAD(+)], cytoplasmic (GPD1, P21695); Phosphatidylglycerophosphatase and protein-tyrosine phosphatase 1 (PTPMT1, Q8WUK0); 1-acyl-sn-glycerol-3-phosphate acyltransferase epsilon (AGPAT5, Q9NUQ2)

Metabolites:
CDP-DG(18:1(11Z)/22:6(4Z,7Z,10Z,13Z,16Z,19Z)); CDP-DG(18:1(9Z)/22:5(7Z,10Z,13Z,16Z,19Z)); CL(18:1(11Z)/22:6(4Z,7Z,10Z,13Z,16Z,19Z)/18:1(9Z)/22:5(7Z,10Z,13Z,16Z,19Z)); Coenzyme A; Cytidine monophosphate; Cytidine triphosphate; Dihydroxyacetone phosphate; Docosahexaenoyl-CoA; Glycerol 3-phosphate; Hydrogen Ion; LPA(18:1(11Z)/0:0); NAD; NADH; PA(18:1(11Z)/22:6(4Z,7Z,10Z,13Z,16Z,19Z)); PG(18:1(11Z)/22:6(4Z,7Z,10Z,13Z,16Z,19Z)); PGP(18:1(11Z)/22:6(4Z,7Z,10Z,13Z,16Z,19Z)); Phosphate; Pyrophosphate; Water; cis-Vaccenoyl-CoA

References:
PMID 16678169, PMID 21173190, PMID 22409430, PMID 18238778, PMID 16460752, PMID 24549054, PMID 7772607, PMID 14702039, PMID 17974005